KBase model GCF_000193395.1: Purine metabolism
Organism: Prevotella denticola F0289
48 reactions and 33 genes.
The model file names no subsystems; reactions are grouped by the subsystem or pathway that their identifiers have in BiGG, VMH, KEGG or MetaCyc, so a group may be only a fragment of its pathway.

reaction | equation | compartment | EC | gene rule | PMID
rxn00242_c0: guanosine-3',5'-bis(diphosphate) 3'-diphosphohydrolase | H2O + Guanosine 3',5'-bis(diphosphate) → PPi + GDP | cytosol | 3.1.7.2 | HMPREF9137_RS08120 | -
rxn00097_c0: ATP:AMP phosphotransferase | ATP + AMP + H+ ⇌ 2 ADP | cytosol | 2.7.4.3 | HMPREF9137_RS00250 | -
rxn02938_c0: 1-(5-Phospho-D-ribosyl)-5-amino-4-imidazolecarboxylate carboxy-lyase | H+ + 5'-Phosphoribosyl-4-carboxy-5-aminoimidazole → CO2 + AIR | cytosol | 4.1.1.21 | HMPREF9137_RS02410 or HMPREF9137_RS02410 | -
rxn02937_c0: 2-(Formamido)-N1-(5-phosphoribosyl)acetamidine cyclo-ligase (ADP-forming) | ATP + 5'-Phosphoribosylformylglycinamidine ⇌ ADP + Phosphate + H+ + AIR | cytosol | 6.3.3.1 | HMPREF9137_RS10895 | -
rxn05234_c0: 2'-Deoxyguanosine 5'-triphosphate:oxydized-thioredoxin 2'-oxidoreductase | GTP + trdrd → H2O + dGTP + trdox | cytosol | 1.17.4.2 | HMPREF9137_RS06360 | -
rxn01352_c0: dGTP triphosphohydrolase | H2O + dGTP ⇌ Deoxyguanosine + Triphosphate | cytosol | 3.1.5.1 | HMPREF9137_RS00010 and HMPREF9137_RS01675 | -
rxn01444_c0: ATP:deoxyguanosine 5'-phosphotransferase | ATP + Deoxyguanosine ⇌ ADP + H+ + dGMP | cytosol | 2.7.1.113 | HMPREF9137_RS05660 and HMPREF9137_RS05655 | -
rxn01445_c0: 2'-Deoxyguanosine 5'-monophosphate phosphohydrolase | H2O + dGMP → Phosphate + Deoxyguanosine | cytosol | 3.1.3.5 | HMPREF9137_RS00195 and HMPREF9137_RS00190 and HMPREF9137_RS06540 | -
rxn01446_c0: Deoxyguanosine:orthophosphate ribosyltransferase | Phosphate + Deoxyguanosine ⇌ Guanine + deoxyribose-1-phosphate | cytosol | 2.4.2.1, 2.4.2.4 | HMPREF9137_RS05560 and HMPREF9137_RS06185 | -
rxn01548_c0: guanosine:phosphate alpha-D-ribosyltransferase | Phosphate + Guanosine ⇌ Guanine + Ribose 1-phosphate | cytosol | 2.4.2.1, 2.4.2.15 | HMPREF9137_RS05560 and HMPREF9137_RS06185 | -
rxn00915_c0: GMP:diphosphate 5-phospho-alpha-D-ribosyltransferase | PRPP + Guanine → PPi + H+ + GMP | cytosol | 2.4.2.22, 2.4.2.7, 2.4.2.8 | HMPREF9137_RS00255 | -
rxn00913_c0: Guanosine 5'-monophosphate phosphohydrolase | H2O + GMP → Phosphate + Guanosine | cytosol | 3.1.3.5 | HMPREF9137_RS00195 and HMPREF9137_RS00190 and HMPREF9137_RS06540 | -
rxn00239_c0: ATP:GMP phosphotransferase | ATP + H+ + GMP ⇌ ADP + GDP | cytosol | 2.7.4.8 | HMPREF9137_RS03865 | -
rxn01358_c0: inosine:phosphate alpha-D-ribosyltransferase | Phosphate + Inosine ⇌ HYXN + Ribose 1-phosphate | cytosol | 2.4.2.1, 2.4.2.15 | HMPREF9137_RS05560 and HMPREF9137_RS06185 | -
rxn00836_c0: IMP:diphosphate phospho-D-ribosyltransferase | PRPP + HYXN → PPi + H+ + IMP | cytosol | 2.4.2.8 | HMPREF9137_RS00255 | -
rxn00838_c0: IMP:L-aspartate ligase (GDP-forming) | GTP + L-Aspartate + IMP → Phosphate + GDP + 2 H+ + Adenylosuccinate | cytosol | 6.3.4.4 | HMPREF9137_RS05450 | -
rxn00800_c0: N6-(1,2-dicarboxyethyl)AMP AMP-lyase (fumarate-forming) | Adenylosuccinate ⇌ AMP + Fumarate | cytosol | 4.3.2.2 | HMPREF9137_RS01135 | -
rxn03136_c0: 1-(5'-Phosphoribosyl)-5-amino-4-(N-succinocarboxamide)-imidazole AMP-lyase | SAICAR ⇌ H+ + Fumarate + AICAR | cytosol | 4.3.2.2 | HMPREF9137_RS01135 | -
rxn03137_c0: 10-Formyltetrahydrofolate:5'-phosphoribosyl-5-amino-4-imidazolecarboxamide formyltransferase | 10-Formyltetrahydrofolate + AICAR ⇌ Tetrahydrofolate + FAICAR | cytosol | 2.1.2.3 | HMPREF9137_RS00225 and HMPREF9137_RS09750 | -
rxn00832_c0: IMP 1,2-hydrolase (decyclizing) | H2O + IMP ⇌ FAICAR | cytosol | 2.1.2.3, 3.5.4.10 | HMPREF9137_RS00225 and HMPREF9137_RS09750 | -
rxn00831_c0: Inosine 5'-monophosphate phosphohydrolase | H2O + IMP → Phosphate + Inosine | cytosol | 3.1.3.5, 3.1.3.99 | HMPREF9137_RS00195 and HMPREF9137_RS00190 and HMPREF9137_RS06540 | -
rxn00834_c0: IMP:NAD+ oxidoreductase | H2O + NAD + IMP ⇌ NADH + H+ + XMP | cytosol | 1.1.1.205 | HMPREF9137_RS01160 | -
rxn00917_c0: Xanthosine-5'-phosphate:L-glutamine amido-ligase (AMP-forming) | H2O + ATP + L-Glutamine + XMP → PPi + AMP + L-Glutamate + 3 H+ + GMP | cytosol | 6.3.5.2 | HMPREF9137_RS06780 | -
rxn01961_c0: Xanthosine 5'-phosphate phosphohydrolase | H2O + XMP → Phosphate + Xanthosine | cytosol | 3.1.3.5 | HMPREF9137_RS00195 and HMPREF9137_RS00190 and HMPREF9137_RS06540 | -
rxn01649_c0: Xanthosine:orthophosphate ribosyltransferase | Phosphate + Xanthosine ⇌ XAN + Ribose 1-phosphate | cytosol | 2.4.2.-, 2.4.2.1 | HMPREF9137_RS05560 and HMPREF9137_RS06185 | -
rxn01544_c0: XMP:pyrophosphate phosphoribosyltransferase | PRPP + XAN → PPi + H+ + XMP | cytosol | 2.4.2.22, 2.4.2.8 | HMPREF9137_RS00255 or HMPREF9137_RS04870 | -
rxn01138_c0: Adenosine:phosphate alpha-D-ribosyltransferase | Phosphate + Adenosine ⇌ Adenine + Ribose 1-phosphate | cytosol | 2.4.2.1 | HMPREF9137_RS05560 and HMPREF9137_RS06185 | -
rxn00139_c0: AMP:diphosphate phospho-D-ribosyltransferase | PRPP + Adenine → PPi + AMP + H+ | cytosol | 2.4.2.7, 2.4.2.8 | HMPREF9137_RS02745 | -
rxn01859_c0: Deoxyadenosine:orthophosphate ribosyltransferase | Phosphate + Deoxyadenosine ⇌ Adenine + deoxyribose-1-phosphate | cytosol | 2.4.2.1 | HMPREF9137_RS05560 and HMPREF9137_RS06185 | -
rxn01985_c0: Deoxyinosine:orthophosphate ribosyltransferase | Phosphate + Deoxyinosine ⇌ HYXN + deoxyribose-1-phosphate | cytosol | 2.4.2.1, 2.4.2.4 | HMPREF9137_RS05560 and HMPREF9137_RS06185 | -
rxn01509_c0: ATP:(d)GMP phosphotransferase | ATP + H+ + dGMP ⇌ ADP + dGDP | cytosol | 2.7.4.12, 2.7.4.8 | HMPREF9137_RS03865 | -
rxn04457_c0: rxn04457 | 5-Hydroxy-2-oxo-4-ureido-2,5-dihydro-1H-imidazole-5-carboxylate → CO2 + (R)-Allantoin | cytosol | - | - | -
rxn00790_c0: 5-phosphoribosylamine:diphosphate phospho-alpha-D-ribosyltransferase (glutamate-amidating) | H2O + L-Glutamine + PRPP → PPi + L-Glutamate + H+ + 5-Phosphoribosylamine | cytosol | 2.4.2.14 | HMPREF9137_RS06340 | -
rxn02895_c0: 5-Phospho-D-ribosylamine:glycine ligase (ADP-forming) | ATP + Glycine + 5-Phosphoribosylamine → ADP + Phosphate + H+ + GAR | cytosol | 6.3.4.13 | HMPREF9137_RS05770 | -
rxn00132_c0: Adenosine 5'-monophosphate phosphohydrolase | H2O + AMP → Phosphate + Adenosine | cytosol | 3.1.3.5 | HMPREF9137_RS00195 and HMPREF9137_RS00190 and HMPREF9137_RS06540 | -
rxn03147_c0: 1-(5-Phosphoribosyl)-5-amino-4-carboxyimidazole:L-aspartate ligase (ADP-forming) | ATP + L-Aspartate + 5'-Phosphoribosyl-4-carboxy-5-aminoimidazole → ADP + Phosphate + H+ + SAICAR | cytosol | 6.3.2.6 | HMPREF9137_RS00500 | -
rxn00775_c0: ADPribose ribophosphohydrolase | H2O + ADPribose → AMP + 2 H+ + ribose-5-phosphate | cytosol | 3.6.1.-, 3.6.1.13, 3.6.1.21 | HMPREF9137_RS06990 | -
rxn05231_c0: 2'-Deoxyadenosine 5'-diphosphate:oxidized-thioredoxin 2'-oxidoreductase | ADP + trdrd → H2O + dADP + trdox | cytosol | 1.17.4.1 | HMPREF9137_RS02575 or HMPREF9137_RS02580 | -
rxn01127_c0: ATP:dAMP phosphotransferase | ATP + H+ + dAMP ⇌ ADP + dADP | cytosol | 2.7.4.11, 2.7.4.3 | HMPREF9137_RS00250 | -
rxn00303_c0: ATP:GTP 3'-diphosphotransferase | ATP + GTP ⇌ AMP + 2 H+ + Guanosine 5'-triphosphate,3'-diphosphate | cytosol | 2.7.6.5 | HMPREF9137_RS11070 or HMPREF9137_RS08120 | -
rxn00065_c0: ATP diphosphate-lyase (cyclizing; 3',5'-cyclic-AMP-forming) | ATP → PPi + H+ + cAMP | cytosol | 4.6.1.1 | HMPREF9137_RS04110 or HMPREF9137_RS04110 | -
rxn02521_c0: 2',3'-Cyclic AMP 3'-nucleotidohydrolase | H2O + 2',3'-Cyclic AMP → H+ + 3'-AMP | cytosol | 3.1.4.16 | HMPREF9137_RS06540 | -
rxn03483_c0: 2',3'-Cyclic GMP 3'-nucleotidohydrolase | H2O + 2',3'-Cyclic GMP → H+ + Gp | cytosol | 3.1.4.16 | HMPREF9137_RS06540 | -
rxn03084_c0: 5'-Phosphoribosylformylglycinamide:L-glutamine amido-ligase (ADP-forming) | H2O + ATP + L-Glutamine + N-Formyl-GAR → ADP + Phosphate + L-Glutamate + H+ + 5'-Phosphoribosylformylglycinamidine | cytosol | 6.3.5.3 | HMPREF9137_RS03915 | -
rxn05233_c0: 2'-Deoxyguanosine 5'-diphosphate:oxidized-thioredoxin 2'-oxidoreductase | GDP + trdrd → H2O + dGDP + trdox | cytosol | 1.17.4.1 | HMPREF9137_RS02575 or HMPREF9137_RS02580 | -
rxn05232_c0: 2'-Deoxyadenosine 5'-triphosphate:oxydized-thioredoxin 2'-oxidoreductase | ATP + trdrd → H2O + dATP + trdox | cytosol | 1.17.4.2 | HMPREF9137_RS06360 | -
rxn01508_c0: ATP:deoxyadenosine 5'-phosphotransferase | ATP + Deoxyadenosine ⇌ ADP + H+ + dAMP | cytosol | 2.7.1.76 | HMPREF9137_RS05660 and HMPREF9137_RS05655 | -
rxn01507_c0: 2'-Deoxyadenosine 5'-monophosphate phosphohydrolase | H2O + dAMP → Phosphate + Deoxyadenosine | cytosol | 3.1.3.5 | HMPREF9137_RS00195 and HMPREF9137_RS00190 and HMPREF9137_RS06540 | -